Reactions with no subsystem in Homo sapiens (part 8 of 103)
Subsystem of ecHuman-isozyme (HanhanXioyoge/ECOMAP), a genome-scale metabolic model of Homo sapiens. It holds 23914 reactions and 2328 genes.

1510. MAR00037
   16alpha-hydroxyestrone [cytosol] + 16alpha-hydroxyestrone [endoplasmic reticulum] + 19-hydroxytestosterone [endoplasmic reticulum] + 21-hydroxyallopregnanolone [cytosol] + 27alpha-hydroxy-7-dehydrocholesterol [cytosol] + 2-hydroxy-17beta-estradiol-1-S-glutathione [cytosol] + 2-hydroxy-17beta-estradiol-1-S-glutathione [mitochondria] + 2-hydroxy-17beta-estradiol-1-S-glutathione [endoplasmic reticulum] + 2-hydroxy-17beta-estradiol-1-S-glutathione [peroxisome] + 2-hydroxy-17beta-estradiol-4-S-glutathione [cytosol] + 2-hydroxy-17beta-estradiol-4-S-glutathione [mitochondria] + 2-hydroxy-17beta-estradiol-4-S-glutathione [endoplasmic reticulum] + 2-hydroxy-17beta-estradiol-4-S-glutathione [peroxisome] + 2-hydroxy-3-methoxy-17beta-estradiol [cytosol] + 2-hydroxy-3-methoxyestrone [cytosol] + 2-hydroxyestradiol-17beta [lysosome] + 2-hydroxyestradiol-17beta [endoplasmic reticulum] + 2-hydroxyestrone-1-S-glutathione [cytosol] + 2-hydroxyestrone-1-S-glutathione [mitochondria] + 2-hydroxyestrone-1-S-glutathione [endoplasmic reticulum] + 2-hydroxyestrone-1-S-glutathione [peroxisome] + 2-hydroxyestrone-4-S-glutathione [cytosol] + 2-hydroxyestrone-4-S-glutathione [mitochondria] + 2-hydroxyestrone-4-S-glutathione [endoplasmic reticulum] + 2-hydroxyestrone-4-S-glutathione [peroxisome] + 2-methoxyestradiol-17beta [cytosol] + 2-methoxyestrone [cytosol] + 2-methoxyestrone [endoplasmic reticulum] + 3alpha,7alpha,12alpha,25-tetrahydroxy-5beta-cholestane-24-one [endoplasmic reticulum] + 3-monoiodo-L-thyronine [endoplasmic reticulum] + 3-O-methyldopa [cytosol] + 4-(2-amino-3-hydroxyphenyl)-4-oxobutanoic acid-O-glucoside [cytosol] + 4-(methylnitrosamino)-1-(1-oxido-3-pyridinyl)-1-butanone [cytosol] + 4,6,7-trihydroxy-1,2,3,4-tetrahydroisoquinoline [cytosol] + 4,6-dihydroxyquinoline [cytosol] + 4,8-dihydroxyquinoline [cytosol] + 4-hydroxy-17beta-estradiol-2-S-glutathione [cytosol] + 4-hydroxy-17beta-estradiol-2-S-glutathione [mitochondria] + 4-hydroxy-17beta-estradiol-2-S-glutathione [endoplasmic reticulum] + 4-hydroxy-17beta-estradiol-2-S-glutathione [peroxisome] + 4-hydroxy-2-nonenal [cytosol] + 4-hydroxyestrone-2-S-glutathione [cytosol] + 4-hydroxyestrone-2-S-glutathione [mitochondria] + 4-hydroxyestrone-2-S-glutathione [endoplasmic reticulum] + 4-hydroxyestrone-2-S-glutathione [peroxisome] + 4-methoxy-17beta-estradiol [cytosol] + 4-methoxyestrone [cytosol] + allopregnanolone [cytosol] + estrone-2,3-semiquinone [endoplasmic reticulum] + estrone-3,4-semiquinone [endoplasmic reticulum] + methaneselenol [cytosol] → steroids [extracellular]

1511. (reversible)
   4-hydroxy-2-nonenal → 3,4-epoxynonanal  (cytosol)

1512. MAR20041
   4-hydroxy-2-nonenal + H2O + NADP+ → 2 H+ + NADPH + (E)-4-hydroxynon-2-enoate  (cytosol)
   Genes: ALDH3B1

1513. (reversible)
   4-oxo-2-nonenal + H2O → 4-hydroperoxy-2-nonenal  (cytosol)

1514. MAR02453
   4-hydroperoxy-2-nonenal → 4-oxo-2-nonenal + H2O  (cytosol)

1515. MAR03830, EC 4.2.1.17
   9,10-12,13-diepoxy-octadecanoate → 12,13-epoxy-9-alkoxy-(10E)-octadecenoate + H+  (cytosol)

1516. melatonin,NADPH---hemoprotein reductase:oxygen oxidoreductase (reversible), EC 1.14.14.1
   hydroxide + melatonin → 6-hydroxymelatonin + H+  (cytosol)
   Genes: CYP1B1

1517. (reversible), EC 3.4.21.59
   6-hydroxymelatonin + 2 H+ → H2O + melatonin  (cytosol)

1518. MAR03119, EC 3.4.21.59
   H2O + melatonin → 6-hydroxymelatonin + 2 H+  (cytosol)

1519. melatonin,NADPH---hemoprotein reductase:oxygen oxidoreductase, EC 1.14.14.1
   6-hydroxymelatonin + H+ → hydroxide + melatonin  (cytosol)
   Genes: CYP1B1

1520. melatonin,NADPH---hemoprotein reductase:oxygen oxidoreductase (reversible), EC 1.14.14.1
   hydroxide + melatonin → 6-hydroxymelatonin + H+  (cytosol)
   Genes: CYP1A1

1521. melatonin,NADPH---hemoprotein reductase:oxygen oxidoreductase, EC 1.14.14.1
   6-hydroxymelatonin + H+ → hydroxide + melatonin  (cytosol)
   Genes: CYP1A1

1522. melatonin,NADPH---hemoprotein reductase:oxygen oxidoreductase (reversible), EC 1.14.14.1
   hydroxide + melatonin → 6-hydroxymelatonin + H+  (cytosol)
   Genes: CYP1A2

1523. melatonin,NADPH---hemoprotein reductase:oxygen oxidoreductase, EC 1.14.14.1
   6-hydroxymelatonin + H+ → hydroxide + melatonin  (cytosol)
   Genes: CYP1A2

1524. MAR04552
   hydroxide + melatonin → melatonin radical  (cytosol)

1525. (reversible), EC 3.4.15.1
   H+ + melatonin radical → H2O + melatonin  (cytosol)

1526. MAR03120, EC 2.5.1.18
   4 H+ + 3 melatonin + 4 O2- → 3 formyl-N-acetyl-5-methoxykynurenamine + 2 H2O  (cytosol)

1527. MAR04551
   2 formyl-N-acetyl-5-methoxykynurenamine + H2O2 → CO2 + formate + H+ + 2 N-acetyl-5-methoxykynuramine  (cytosol)

1528. Formate:tetrahydrofolate ligase (ADP-forming), EC 3.5.4.9, 6.3.4.3
   ATP + formate + THF → 10-formyl-THF + ADP + Pi  (cytosol)
   Genes: MTHFD1

1529. 10-formyltetrahydrofolate:NADP+ oxidoreductase, EC 1.5.1.6
   10-formyl-THF + H2O + NADP+ → CO2 + H+ + NADPH + THF  (cytosol)
   Genes: ALDH1L2

1530. 5,10-Methylenetetrahydrofolate:glycine hydroxymethyltransferase, EC 2.1.2.1
   serine + THF → 5,10-methylene-THF + glycine + H2O  (cytosol)
   Genes: SHMT1

1531. 5,10-methylenetetrahydrofolate:NADP+ oxidoreductase (reversible), EC 1.5.1.5
   5,10-methylene-THF + NADP+ → 5,10-methenyl-THF + NADPH  (cytosol)
   Genes: MTHFD1

1532. 5-Formiminotetrahydrofolate ammonia-lyase (cyclizing), EC 4.3.1.4
   5,10-methenyl-THF + NH3 → 5-formiminotetrahydrofolate + H+  (cytosol)
   Genes: FTCD

1533. 5-Formiminotetrahydrofolate ammonia-lyase (cyclizing) (reversible), EC 4.3.1.4
   5-formiminotetrahydrofolate + H+ → 5,10-methenyl-THF + NH3  (cytosol)
   Genes: FTCD

1534. 5,10-methylenetetrahydrofolate:NADP+ oxidoreductase, EC 1.5.1.5
   5,10-methenyl-THF + NADPH → 5,10-methylene-THF + NADP+  (cytosol)
   Genes: MTHFD1

1535. 5-methyltetrahydrofolate:NADP+ oxidoreductase, EC 1.5.1.20
   5,10-methylene-THF + 2 H+ + NADPH → 5-methyl-THF + NADP+  (cytosol)
   Genes: MTHFR

1536. 5-methyltetrahydrofolate:L-homocysteine S-methyltransferase, EC 2.1.1.13
   5-methyl-THF + homocysteine → H+ + methionine + THF  (cytosol)
   Genes: MTR

1537. ATP:L-methionine S-adenosyltransferase, EC 2.5.1.6
   ATP + H2O + methionine → Pi + PPi + SAM  (cytosol)
   Genes: MAT2B

1538. ATP:L-methionine S-adenosyltransferase, EC 2.5.1.6
   ATP + H2O + methionine → Pi + PPi + SAM  (cytosol)
   Genes: MAT1A

1539. ATP:L-methionine S-adenosyltransferase, EC 2.5.1.6
   ATP + H2O + methionine → Pi + PPi + SAM  (cytosol)
   Genes: MAT2A

1540. L-Methionine:tRNAMet ligase (AMP-forming), EC 6.1.1.10
   ATP + methionine + tRNA(met) → AMP + L-methionyl-tRNA(met) + PPi  (cytosol)
   Genes: MARS1

1541. 10-Formyltetrahydrofolate:L-methionyl-tRNA N-formyltransferase, EC 2.1.2.9
   10-formyl-THF + L-methionyl-tRNA(met) → N-formylmethionyl-tRNA + THF  (cytosol)
   Genes: MTFMT

1542. MAR03915, EC 2.1.1.8
   SAM + THF → 5-methyl-THF + SAH  (cytosol)
   Genes: HNMT

1543. MAR08740
   5-methyl-THF + dihydrobiopterin → 5,10-methylene-THF + H+ + tetrahydrobiopterin  (cytosol)

1544. 5-methyltetrahydrofolate:NAD+ oxidoreductase, EC 1.5.1.20
   5,10-methylene-THF + 2 H+ + NADH → 5-methyl-THF + NAD+  (cytosol)
   Genes: MTHFR

1545. 5,10-Methylenetetrahydrofolate:dUMP C-methyltransferase, EC 2.1.1.45
   5,10-methylene-THF + dUMP → dihydrofolate + dTMP  (cytosol)
   Genes: TYMS

1546. 5,6,7,8-tetrahydrofolate:NAD+ oxidoreductase, EC 1.5.1.3
   dihydrofolate + H+ + NADH → NAD+ + THF  (cytosol)
   Genes: DHFR2

1547. 5,6,7,8-tetrahydrofolate:NAD+ oxidoreductase (reversible), EC 1.5.1.3
   NAD+ + THF → dihydrofolate + H+ + NADH  (cytosol)
   Genes: DHFR2

1548. 5,6,7,8-tetrahydrofolate:NAD+ oxidoreductase, EC 1.5.1.3
   dihydrofolate + H+ + NADH → NAD+ + THF  (cytosol)
   Genes: DHFR

1549. 5,6,7,8-tetrahydrofolate:NAD+ oxidoreductase (reversible), EC 1.5.1.3
   NAD+ + THF → dihydrofolate + H+ + NADH  (cytosol)
   Genes: DHFR

1550. 5,6,7,8-tetrahydrofolate:NADP+ oxidoreductase, EC 1.5.1.3
   dihydrofolate + H+ + NADPH → NADP+ + THF  (cytosol)
   Genes: DHFR2

1551. 5,6,7,8-tetrahydrofolate:NADP+ oxidoreductase (reversible), EC 1.5.1.3
   NADP+ + THF → dihydrofolate + H+ + NADPH  (cytosol)
   Genes: DHFR2

1552. 5,6,7,8-tetrahydrofolate:NADP+ oxidoreductase, EC 1.5.1.3
   dihydrofolate + H+ + NADPH → NADP+ + THF  (cytosol)
   Genes: DHFR

1553. 5,6,7,8-tetrahydrofolate:NADP+ oxidoreductase (reversible), EC 1.5.1.3
   NADP+ + THF → dihydrofolate + H+ + NADPH  (cytosol)
   Genes: DHFR

1554. 5,10-Methylenetetrahydrofolate:dUMP C-methyltransferase (reversible), EC 2.1.1.45
   dihydrofolate + dTMP → 5,10-methylene-THF + dUMP  (cytosol)
   Genes: TYMS

1555. 5,10-methylenetetrahydrofolate:NAD+ oxidoreductase (reversible), EC 1.5.1.5
   5,10-methylene-THF + NAD+ → 5,10-methenyl-THF + NADH  (cytosol)
   Genes: MTHFD1

1556. 5,10-Methenyltetrahydrofolate 5-hydrolase (decyclizing) (reversible), EC 3.5.4.9
   5,10-methenyl-THF + H2O → 10-formyl-THF + H+  (cytosol)
   Genes: MTHFD1

1557. 10-formyltetrahydrofolate:NADP+ oxidoreductase, EC 1.5.1.6
   10-formyl-THF + H2O + NADP+ → CO2 + H+ + NADPH + THF  (cytosol)
   Genes: ALDH1L1

1558. 5-Formiminotetrahydrofolate:L-glutamate N-formiminotransferase (reversible), EC 2.1.2.5
   H+ + N-formimino-L-glutamate + THF → 5-formiminotetrahydrofolate + glutamate  (cytosol)
   Genes: FTCD

1559. 5-Formiminotetrahydrofolate:L-glutamate N-formiminotransferase, EC 2.1.2.5
   5-formiminotetrahydrofolate + glutamate → H+ + N-formimino-L-glutamate + THF  (cytosol)
   Genes: FTCD

1560. 10-Formyltetrahydrofolate:5'-phosphoribosyl-5-amino-4-imidazolecarboxamide formyltransferase (reversible), EC 2.1.2.3
   FAICAR + THF → 10-formyl-THF + AICAR  (cytosol)
   Genes: ATIC

1561. 5,10-Methenyltetrahydrofolate 5-hydrolase (decyclizing), EC 3.5.4.9
   10-formyl-THF + H+ → 5,10-methenyl-THF + H2O  (cytosol)
   Genes: MTHFD1

1562. 5,10-methylenetetrahydrofolate:NAD+ oxidoreductase, EC 1.5.1.5
   5,10-methenyl-THF + NADH → 5,10-methylene-THF + NAD+  (cytosol)
   Genes: MTHFD1

1563. 10-formyltetrahydrofolate:5'-phosphoribosylglycinamide formyltransferase, EC 2.1.2.2
   10-formyl-THF + GAR → H+ + N-formyl-GAR + THF  (cytosol)
   Genes: GART

1564. 5'-Phosphoribosylformylglycinamide:L-glutamine amido-ligase (ADP-forming), EC 6.3.5.3
   ATP + glutamine + H2O + N-formyl-GAR → 5-phosphoribosylformylglycinamidine + ADP + glutamate + H+ + Pi  (cytosol)
   Genes: PFAS

1565. 2-(Formamido)-N1-(5-phosphoribosyl)acetamidine cyclo-ligase (ADP-forming), EC 6.3.3.1
   5-phosphoribosylformylglycinamidine + ATP → ADP + AIR + 2 H+ + Pi  (cytosol)
   Genes: GART

1566. 1-(5-phospho-D-ribosyl)-5-amino-4-imidazolecarboxylate carboxy-lyase (reversible), EC 4.1.1.21
   AIR + CO2 → 5-phosphoribosyl-4-carboxy-5-aminoimidazole + H+  (cytosol)
   Genes: PAICS

1567. 1-(5-phospho-D-ribosyl)-5-amino-4-imidazolecarboxylate carboxy-lyase, EC 4.1.1.21
   5-phosphoribosyl-4-carboxy-5-aminoimidazole + H+ → AIR + CO2  (cytosol)
   Genes: PAICS

1568. 1-(5-Phosphoribosyl)-5-amino-4-carboxyimidazole:L-aspartate ligase (ADP-forming), EC 6.3.2.6
   5-phosphoribosyl-4-carboxy-5-aminoimidazole + aspartate + ATP → ADP + H+ + Pi + SAICAR  (cytosol)
   Genes: PAICS

1569. 1-(5'-Phosphoribosyl)-5-amino-4-(N-succinocarboxamide)-imidazole AMP-lyase (reversible), EC 4.3.2.2
   SAICAR → AICAR + fumarate  (cytosol)
   Genes: TNRC6B

1570. 1-(5'-Phosphoribosyl)-5-amino-4-(N-succinocarboxamide)-imidazole AMP-lyase, EC 4.3.2.2
   AICAR + fumarate → SAICAR  (cytosol)
   Genes: TNRC6B

1571. 1-(5'-Phosphoribosyl)-5-amino-4-(N-succinocarboxamide)-imidazole AMP-lyase (reversible), EC 4.3.2.2
   SAICAR → AICAR + fumarate  (cytosol)
   Genes: ADSL

1572. 1-(5'-Phosphoribosyl)-5-amino-4-(N-succinocarboxamide)-imidazole AMP-lyase, EC 4.3.2.2
   AICAR + fumarate → SAICAR  (cytosol)
   Genes: ADSL

1573. 10-Formyltetrahydrofolate:5'-phosphoribosyl-5-amino-4-imidazolecarboxamide formyltransferase, EC 2.1.2.3
   10-formyl-THF + AICAR → FAICAR + THF  (cytosol)
   Genes: ATIC

1574. IMP 1,2-hydrolase (decyclizing), EC 3.5.4.10
   FAICAR → H2O + IMP  (cytosol)
   Genes: ATIC

1575. IMP 1,2-hydrolase (decyclizing) (reversible), EC 3.5.4.10
   H2O + IMP → FAICAR  (cytosol)
   Genes: ATIC

1576. IMP:NAD+ oxidoreductase, EC 1.1.1.205
   H2O + IMP + NAD+ → H+ + NADH + xanthosine-5-phosphate  (cytosol)
   Genes: IMPDH1

1577. Xanthosine-5'-phosphate:L-glutamine amido-ligase (AMP-forming), EC 6.3.5.2
   ATP + glutamine + H2O + xanthosine-5-phosphate → AMP + glutamate + GMP + 2 H+ + PPi  (cytosol)
   Genes: GMPS

1578. L-Cysteine:2-oxoglutarate aminotransferase (reversible), EC 2.6.1.1, 2.6.1.3
   glutamate + mercaptopyruvate → AKG + cysteine  (cytosol)
   Genes: GOT1

1579. L-Cysteine:2-oxoglutarate aminotransferase, EC 2.6.1.1, 2.6.1.3
   AKG + cysteine → glutamate + mercaptopyruvate  (cytosol)
   Genes: GOT1

1580. L-Cysteine:2-oxoglutarate aminotransferase (reversible), EC 2.6.1.1, 2.6.1.3
   glutamate + mercaptopyruvate → AKG + cysteine  (cytosol)
   Genes: GOT2

1581. L-Cysteine:2-oxoglutarate aminotransferase, EC 2.6.1.1, 2.6.1.3
   AKG + cysteine → glutamate + mercaptopyruvate  (cytosol)
   Genes: GOT2

1582. (reversible), EC 2.6.1.7
   glutamate + H2O + xanthurenate → 3-hydroxy-L-kynurenine + AKG  (cytosol)
   Genes: AADAT

1583. L-Kynurenine,NADPH:oxygen oxidoreductase (3-hydroxylating), EC 1.14.13.9
   3-hydroxy-L-kynurenine + H2O + NADP+ → H+ + kynurenine + NADPH + O2  (cytosol)
   Genes: KMO

1584. L-Kynurenine,NADPH:oxygen oxidoreductase (3-hydroxylating) (reversible), EC 1.14.13.9
   H+ + kynurenine + NADPH + O2 → 3-hydroxy-L-kynurenine + H2O + NADP+  (cytosol)
   Genes: KMO

1585. 3-Hydroxy-L-kynurenine hydrolase, EC 3.7.1.3
   3-hydroxy-L-kynurenine + H2O → 3-hydroxyanthranilate + alanine  (cytosol)
   Genes: KYNU

1586. MAR04227, EC 1.11.1.6
   2 3-hydroxyanthranilate + 4 O2 → cinnavalininate + 4 H+ + 2 H2O2 + 2 O2-  (cytosol)
   Genes: CAT

1587. MAR01358
   arachidonate + O2- → 9-peroxy-(5Z,7E,11Z,14Z)-eicosatetraenoate + H+  (cytosol)

1588. MAR01361
   arachidonate + O2- → 11-peroxy-(5Z,8Z,12E,14Z)-eicosatetraenoate + H+  (cytosol)

1589. MAR01364
   arachidonate + O2- → 12-peroxy-(5Z,8Z,10E,14Z)-eicosatetraenoate + H+  (cytosol)

1590. MAR01365
   12-peroxy-(5Z,8Z,10E,14Z)-eicosatetraenoate + ascorbate + O2 → 11,15-cyclo-12,14-cycloperoxy-8-hydroperoxy-(5Z,9E)-eicosadienoate + monodehydroascorbate  (cytosol)

1591. MAR01366
   11,15-cyclo-12,14-cycloperoxy-8-hydroperoxy-(5Z,9E)-eicosadienoate + 4 H+ → 11,15-cyclo-8,12,14-trihydroxy-(5Z,9E)-eicosadienoic acid + H2O  (cytosol)

1592. (reversible)
   11,15-cyclo-8,12,14-trihydroxy-(5Z,9E)-eicosadienoic acid + H2O → 11,15-cyclo-12,14-cycloperoxy-8-hydroperoxy-(5Z,9E)-eicosadienoate + 4 H+  (cytosol)

1593. MAR03265, EC 1.1.1.188
   monodehydroascorbate → dehydroascorbic acid + H+  (cytosol)

1594. glutathione:dehydroascorbate oxidoreductase
   dehydroascorbic acid + 2 GSH → ascorbate + GSSG  (cytosol)

1595. MAR01415
   10-peroxy-docosahexaenoate + ascorbate + O2 → 14-hydroperoxy-H4-neuroprostane + monodehydroascorbate  (cytosol)

1596. MAR06393
   hydroxide + monodehydroascorbate → dehydroascorbic acid + H2O  (cytosol)

1597. L-Dehydroascorbate lactonohydrolase
   dehydroascorbic acid + H2O → 2,3-diketo-L-gulonate  (cytosol)

1598. MAR08622
   2,3-diketo-L-gulonate + H2O → CO2 + L-lyxonate  (cytosol)

1599. MAR08623
   2,3-diketo-L-gulonate + H2O → CO2 + L-xylonate  (cytosol)

1600. MAR08624
   2,3-diketo-L-gulonate + H2O2 → 2 H+ + oxalate + threonate  (cytosol)

1601. MAR08625
   2,3-diketo-L-gulonate + H2O → H+ + L-erythrulose + oxalate  (cytosol)

1602. [peptide]-glycine,ascorbate:oxygen oxidoreductase (2-hydroxylating), EC 1.14.17.3
   dehydroascorbic acid + H2O + peptidylamidoglycolate → ascorbate + O2 + peptidylglycine  (cytosol)
   Genes: PAM

1603. MAR06394, EC 1.8.5.-
   ascorbate + lipoic acid → dehydroascorbic acid + dihydrolipoate  (cytosol)

1604. (reversible), EC 1.8.1.4
   dihydrolipoate + NAD+ → H+ + lipoic acid + NADH  (cytosol)
   Genes: DLD

1605. MAR06397, EC 1.8.1.4
   H+ + lipoic acid + NADH → dihydrolipoate + NAD+  (cytosol)
   Genes: DLD

1606. (reversible), EC 3.1.1.13
   lipoic acid + lysine → H2O + lipoyllysine  (cytosol)
   Genes: LIPA

1607. MAR06405_EXP_1, EC 3.1.1.13
   H2O + lipoyllysine → lipoic acid + lysine  (cytosol)
   Genes: LIPA

1608. (reversible), EC 3.1.1.13
   lipoic acid + lysine → H2O + lipoyllysine  (cytosol)
   Genes: CEL

1609. MAR06405_EXP_2, EC 3.1.1.13
   H2O + lipoyllysine → lipoic acid + lysine  (cytosol)
   Genes: CEL

1610. Cofactors and vitamins pool for biomass reaction
   0.0345 11-cis-retinol [cytosol] + 0.0172 18-hydroxy-all-trans-retinoate [cytosol] + 0.0172 18-hydroxy-all-trans-retinoate [endoplasmic reticulum] + 0.0172 24-oxo-1alpha,23,25-trihydroxyvitamin D3 [cytosol] + 0.0172 24-oxo-1alpha,23,25-trihydroxyvitamin D3 [mitochondria] + 0.0172 25-hydroxyvitamin D3-26,23-lactone [cytosol] + 0.0172 25-hydroxyvitamin D3-26,23-lactone [mitochondria] + 0.0345 3-carboxy-alpha-chromanol [cytosol] + 0.0172 4-hydroxyvitamin A1 [cytosol] + 0.0172 4-hydroxyvitamin A1 [endoplasmic reticulum] + 0.0172 4-OH-13-cis-retinal [cytosol] + 0.0172 4-OH-13-cis-retinal [endoplasmic reticulum] + 0.0172 4-OH-retinal [cytosol] + 0.0172 4-OH-retinal [endoplasmic reticulum] + 0.0345 4-oxo-13-cis-retinoate [endoplasmic reticulum] + 0.0172 4-oxo-9-cis-retinal [cytosol] + 0.0172 4-oxo-9-cis-retinal [endoplasmic reticulum] + 0.0172 4-oxo-9-cis-retinoyl-beta-glucuronide [cytosol] + 0.0172 4-oxo-9-cis-retinoyl-beta-glucuronide [endoplasmic reticulum] + 0.0172 4-oxo-all-trans-retinoate [cytosol] + 0.0172 4-oxo-all-trans-retinoate [endoplasmic reticulum] + 0.0345 4-oxoretinol [cytosol] + 0.0345 5,8-epoxy-13-cis-retinoate [cytosol] + 0.0345 9-cis-retinol [cytosol] + 0.0345 biotin [cytosol] + 0.0345 cobamide-coenzyme [mitochondria] + 0.0345 FADH2 [cytosol] + 0.0345 gamma-CEHC-glucuronide [cytosol] + 0.0345 heme [mitochondria] + 0.0345 L-carnitine [cytosol] + 0.0345 lipoic acid [cytosol] + 0.0345 N-retinylidene-N-retinylethanolamine [cytosol] + 0.0345 pyridoxal-phosphate [cytosol] + 0.0345 riboflavin [cytosol] + 0.0345 tetrahydrobiopterin [cytosol] + 0.0345 THF [cytosol] + 0.0345 thiamin-PP [cytosol] + 0.0345 ubiquinol [mitochondria] → cofactor pool biomass [cytosol]

1611. Generic human cell biomass reaction
   45 ATP [cytosol] + 0.0267 DNA [nucleus] + 45 H2O [cytosol] + 0.1124 RNA [cytosol] + 0.4062 glycogen [cytosol] + 0.0012 cofactor pool biomass [cytosol] + 5.3375 protein pool biomass [cytosol] + 0.2212 lipid pool biomass [cytosol] + 0.4835 metabolite pool biomass [cytosol] → 45 ADP [cytosol] + 45 H+ [cytosol] + 45 Pi [cytosol] + biomass [cytosol]

1612. (reversible), EC 2.5.1.46
   lysine + spermidine → 1,3-diaminopropane + deoxyhypusine  (cytosol)
   Genes: DHPS

1613. MAR06966, EC 2.5.1.46
   1,3-diaminopropane + 1-pyrroline → dehydrospermidine  (cytosol)
   Genes: DHPS

1614. spermidine:NAD+ oxidoreductase, EC 2.5.1.46
   dehydrospermidine + H+ + NADH → NAD+ + spermidine  (cytosol)
   Genes: DHPS

1615. S-adenosylmethioninamine:spermidine 3-aminopropyltransferase, EC 2.5.1.16, 2.5.1.22
   S-adenosylmethioninamine + spermidine → 5-methylthioadenosine + H+ + spermine  (cytosol)
   Genes: SMS

1616. spermidine:oxygen oxidoreductase (spermidine-forming), EC 1.5.3.17
   H2O + O2 + spermine → 3-amino-propanal + H2O2 + spermidine  (cytosol)
   Genes: SMOX

1617. MAR04079_EXP_1, EC 1.2.1.3
   3-amino-propanal + H2O + NADP+ → beta-alanine + 2 H+ + NADPH  (cytosol)
   Genes: ALDH3A2

1618. L-histidine:beta-alanine ligase (ADP-forming), EC 6.3.2.11
   ATP + beta-alanine + histidine → AMP + carnosine + H+ + PPi  (cytosol)
   Genes: CARNS1

1619. (reversible), EC 2.3.1.88
   acetyl-CoA + carnosine → acetylcarnosine + CoA + H+  (cytosol)
   Genes: NAA10

1620. MAR04426_EXP_1, EC 2.3.1.88
   acetylcarnosine + CoA + H+ → acetyl-CoA + carnosine  (cytosol)
   Genes: NAA10

1621. acetyl-CoA:[acyl-carrier-protein] S-acetyltransferase, EC 2.3.1.85
   [ACP] + acetyl-CoA → acetyl-[ACP] + CoA  (cytosol)
   Genes: FASN

1622. Acyl-[acyl-carrier-protein]:malonyl-[acyl-carrier-protein] C-acyltransferase (decarboxylating), EC 2.3.1.85, 2.3.1.179
   acetyl-[ACP] + H+ + malonyl-[ACP] → [ACP] + acetoacetyl-[ACP] + CO2  (cytosol)
   Genes: OXSM

1623. Fatty-Acyl-Acp Hydrolase (reversible), EC 3.1.2.14
   (9E)-tetradecenoic acid + [ACP] + H+ → H2O + Cis-Tetradec-7-Enoyl-[Acyl-Carrier Protein] (N-C14:1)  (cytosol)
   Genes: OLAH

1624. Fatty-Acyl-Acp Hydrolase, EC 3.1.2.14
   H2O + Cis-Tetradec-7-Enoyl-[Acyl-Carrier Protein] (N-C14:1) → (9E)-tetradecenoic acid + [ACP] + H+  (cytosol)
   Genes: OLAH

1625. MAR00200_EXP_1, EC 6.2.1.3
   (9E)-tetradecenoic acid + ATP + CoA → (9E)-tetradecenoyl-CoA + AMP + PPi  (cytosol)
   Genes: ACSL4

1626. (9E)-tetradecenoyl-CoA hydrolase, EC 3.1.2.2
   (9E)-tetradecenoyl-CoA + H2O → (9E)-tetradecenoic acid + CoA + H+  (cytosol)
   Genes: ACOT1

1627. MAR00200_EXP_2, EC 6.2.1.3
   (9E)-tetradecenoic acid + ATP + CoA → (9E)-tetradecenoyl-CoA + AMP + PPi  (cytosol)
   Genes: ACSBG1

1628. (9E)-tetradecenoyl-CoA hydrolase, EC 3.1.2.2
   (9E)-tetradecenoyl-CoA + H2O → (9E)-tetradecenoic acid + CoA + H+  (cytosol)
   Genes: ACOT7

1629. MAR00200_EXP_3, EC 6.2.1.3
   (9E)-tetradecenoic acid + ATP + CoA → (9E)-tetradecenoyl-CoA + AMP + PPi  (cytosol)
   Genes: ACSL3

1630. (9E)-tetradecenoyl-CoA hydrolase, EC 3.1.2.2
   (9E)-tetradecenoyl-CoA + H2O → (9E)-tetradecenoic acid + CoA + H+  (cytosol)
   Genes: BAAT

1631. MAR00200_EXP_4, EC 6.2.1.3
   (9E)-tetradecenoic acid + ATP + CoA → (9E)-tetradecenoyl-CoA + AMP + PPi  (cytosol)
   Genes: ACSBG2

1632. (9E)-tetradecenoyl-CoA hydrolase, EC 3.1.2.2
   (9E)-tetradecenoyl-CoA + H2O → (9E)-tetradecenoic acid + CoA + H+  (cytosol)
   Genes: ACOT13

1633. MAR00200_EXP_5, EC 6.2.1.3
   (9E)-tetradecenoic acid + ATP + CoA → (9E)-tetradecenoyl-CoA + AMP + PPi  (cytosol)
   Genes: SLC27A2

1634. (9E)-tetradecenoyl-CoA hydrolase, EC 3.1.2.2
   (9E)-tetradecenoyl-CoA + H2O → (9E)-tetradecenoic acid + CoA + H+  (cytosol)
   Genes: THEM4

1635. MAR00200_EXP_6, EC 6.2.1.3
   (9E)-tetradecenoic acid + ATP + CoA → (9E)-tetradecenoyl-CoA + AMP + PPi  (cytosol)
   Genes: ACSL1

1636. MAR02611_EXP_1, EC 2.3.1.21
   (9E)-tetradecenoyl-CoA + L-carnitine → CoA + tetradecenoylcarnitine(5)  (cytosol)
   Genes: CPT1A

1637. (reversible), EC 2.3.1.21
   CoA + tetradecenoylcarnitine(5) → (9E)-tetradecenoyl-CoA + L-carnitine  (cytosol)
   Genes: CPT1A

1638. MAR02611_EXP_2, EC 2.3.1.21
   (9E)-tetradecenoyl-CoA + L-carnitine → CoA + tetradecenoylcarnitine(5)  (cytosol)
   Genes: CPT1C

1639. (reversible), EC 2.3.1.21
   CoA + tetradecenoylcarnitine(5) → (9E)-tetradecenoyl-CoA + L-carnitine  (cytosol)
   Genes: CPT1C

1640. MAR02611_EXP_3, EC 2.3.1.21
   (9E)-tetradecenoyl-CoA + L-carnitine → CoA + tetradecenoylcarnitine(5)  (cytosol)
   Genes: CPT1B

1641. (reversible), EC 2.3.1.21
   CoA + tetradecenoylcarnitine(5) → (9E)-tetradecenoyl-CoA + L-carnitine  (cytosol)
   Genes: CPT1B

1642. Acetyl-CoA:carnitine O-acetyltransferase (reversible), EC 2.3.1.21
   acetyl-CoA + L-carnitine → CoA + O-acetylcarnitine  (cytosol)
   Genes: CPT1C

1643. Acetyl-CoA:carnitine O-acetyltransferase, EC 2.3.1.21
   CoA + O-acetylcarnitine → acetyl-CoA + L-carnitine  (cytosol)
   Genes: CPT1C

1644. Acetyl-CoA:carnitine O-acetyltransferase (reversible), EC 2.3.1.21
   acetyl-CoA + L-carnitine → CoA + O-acetylcarnitine  (cytosol)
   Genes: CPT1B

1645. Acetyl-CoA:carnitine O-acetyltransferase, EC 2.3.1.21
   CoA + O-acetylcarnitine → acetyl-CoA + L-carnitine  (cytosol)
   Genes: CPT1B

1646. MAR03382
   acetyl-CoA + 1-Alkyl-Sn-Glycerol 3-Phosphate → CoA + 1-Alkyl-2-Acetyl-Sn-Glycerol 3-Phosphate  (cytosol)

1647. Alkylacetylglycerophosphatase, EC 3.1.3.59
   H2O + 1-Alkyl-2-Acetyl-Sn-Glycerol 3-Phosphate → 1-alkyl-2-acetyl-sn-glycerol + Pi  (cytosol)

1648. CDP-choline:1-alkyl-2-acetylglycerol cholinephosphotransferase, EC 2.7.8.2
   1-alkyl-2-acetyl-sn-glycerol + CDP-choline → 2-acetyl-1-alkyl-sn-glycero-3-phosphocholine + CMP + H+  (cytosol)
   Genes: CHPT1

1649. CDP-choline:1-alkyl-2-acetylglycerol cholinephosphotransferase (reversible), EC 2.7.8.2
   2-acetyl-1-alkyl-sn-glycero-3-phosphocholine + CMP + H+ → 1-alkyl-2-acetyl-sn-glycerol + CDP-choline  (cytosol)
   Genes: CEPT1

1650. CDP-choline:1-alkyl-2-acetylglycerol cholinephosphotransferase, EC 2.7.8.2
   1-alkyl-2-acetyl-sn-glycerol + CDP-choline → 2-acetyl-1-alkyl-sn-glycero-3-phosphocholine + CMP + H+  (cytosol)
   Genes: CEPT1

1651. 1-Alkyl-2-acetyl-sn-glycero-3-phosphocholine acetohydrolase, EC 3.1.1.47
   2-acetyl-1-alkyl-sn-glycero-3-phosphocholine + H2O → 1-organyl-2-lyso-sn-glycero-3-phosphocholine + acetate + H+  (cytosol)
   Genes: PAFAH1B1

1652. Acetyl-CoA:1-alkyl-sn-glycero-3-phosphocholine 2-O-acetyltransferase, EC 2.3.1.67
   1-organyl-2-lyso-sn-glycero-3-phosphocholine + acetyl-CoA → 2-acetyl-1-alkyl-sn-glycero-3-phosphocholine + CoA  (cytosol)
   Genes: LPCAT1

1653. 1-Alkyl-2-acetyl-sn-glycero-3-phosphocholine acetohydrolase, EC 3.1.1.47
   2-acetyl-1-alkyl-sn-glycero-3-phosphocholine + H2O → 1-organyl-2-lyso-sn-glycero-3-phosphocholine + acetate + H+  (cytosol)
   Genes: PAFAH1B3

1654. Acyl-CoA:1-alkyl-sn-glycero-3-phosphocholine O-acyltransferase, EC 2.3.1.23
   1-organyl-2-lyso-sn-glycero-3-phosphocholine + acyl-CoA pool → 1-radyl-2-acyl-sn-glycero-3-phosphocholine + CoA  (cytosol)
   Genes: LPCAT2

1655. plasmanylcholine 2-acylhydrolase, EC 3.1.1.4
   1-radyl-2-acyl-sn-glycero-3-phosphocholine + H2O → 1-organyl-2-lyso-sn-glycero-3-phosphocholine + H+ + fatty acid pool  (cytosol)
   Genes: PLB1

1656. Acyl-CoA:1-alkyl-sn-glycero-3-phosphocholine O-acyltransferase, EC 2.3.1.23
   1-organyl-2-lyso-sn-glycero-3-phosphocholine + acyl-CoA pool → 1-radyl-2-acyl-sn-glycero-3-phosphocholine + CoA  (cytosol)
   Genes: LPCAT3

1657. plasmanylcholine 2-acylhydrolase, EC 3.1.1.4
   1-radyl-2-acyl-sn-glycero-3-phosphocholine + H2O → 1-organyl-2-lyso-sn-glycero-3-phosphocholine + H+ + fatty acid pool  (cytosol)
   Genes: PLA2G4F

1658. Acyl-CoA:1-alkyl-sn-glycero-3-phosphocholine O-acyltransferase, EC 2.3.1.23
   1-organyl-2-lyso-sn-glycero-3-phosphocholine + acyl-CoA pool → 1-radyl-2-acyl-sn-glycero-3-phosphocholine + CoA  (cytosol)
   Genes: LPCAT1

1659. plasmanylcholine 2-acylhydrolase, EC 3.1.1.4
   1-radyl-2-acyl-sn-glycero-3-phosphocholine + H2O → 1-organyl-2-lyso-sn-glycero-3-phosphocholine + H+ + fatty acid pool  (cytosol)
   Genes: PLA2G1B

1660. Acyl-CoA:1-alkyl-sn-glycero-3-phosphocholine O-acyltransferase, EC 2.3.1.23
   1-organyl-2-lyso-sn-glycero-3-phosphocholine + acyl-CoA pool → 1-radyl-2-acyl-sn-glycero-3-phosphocholine + CoA  (cytosol)
   Genes: LPCAT4

1661. plasmanylcholine 2-acylhydrolase, EC 3.1.1.4
   1-radyl-2-acyl-sn-glycero-3-phosphocholine + H2O → 1-organyl-2-lyso-sn-glycero-3-phosphocholine + H+ + fatty acid pool  (cytosol)
   Genes: PLAAT3

1662. Fatty acid pool formation and breakdown
   fatty acid pool → 0.0004 (10Z)-heptadecenoic acid + 0.0004 (11Z,14Z)-eicosadienoic acid + 0.0004 (11Z,14Z,17Z)-eicosatrienoic acid + 0.0004 (13Z)-eicosenoic acid + 0.0004 (13Z)-octadecenoic acid + 0.0004 (13Z,16Z)-docosadienoic acid + 0.0038 (4Z,7Z,10Z,13Z,16Z)-DPA + 0.0004 (6Z,9Z)-octadecadienoic acid + 0.0004 (6Z,9Z,12Z,15Z,18Z)-TPA + 0.0004 (6Z,9Z,12Z,15Z,18Z,21Z)-THA + 0.0004 (7Z)-octadecenoic acid + 0.0004 (7Z)-tetradecenoic acid + 0.0004 (9E)-tetradecenoic acid + 0.0004 (9Z,12Z,15Z,18Z)-TTA + 0.0004 (9Z,12Z,15Z,18Z,21Z)-TPA + 0.0004 10,13,16,19-docosatetraenoic acid + 0.0004 10,13,16-docosatriynoic acid + 0.0004 12,15,18,21-tetracosatetraenoic acid + 0.0004 13,16,19-docosatrienoic acid + 0.0004 7-palmitoleic acid + 0.0004 8,11-eicosadienoic acid + 0.0004 9-eicosenoic acid + 0.0004 9-heptadecylenic acid + 0.0014 adrenic acid + 0.1083 arachidonate + 0.0004 behenic acid + 0.0004 cerotic acid + 0.0004 cis-cetoleic acid + 0.0004 cis-erucic acid + 0.0004 cis-gondoic acid + 0.025 cis-vaccenic acid + 0.0278 DHA + 0.0215 dihomo-gamma-linolenate + 0.0059 DPA + 0.0004 eicosanoate + 0.0004 elaidate + 0.0116 EPA + 0.0029 gamma-linolenate + 0.0004 heneicosanoic acid + 0.0004 lauric acid + 0.0004 lignocerate + 0.1915 linoleate + 0.0084 linolenate + 0.0004 margaric acid + 0.0004 mead acid + 0.0133 myristic acid + 0.0004 nervonic acid + 0.0004 nonadecylic acid + 0.1545 oleate + 0.0115 omega-3-arachidonic acid + 0.222 palmitate + 0.0219 palmitolate + 0.0004 pentadecylic acid + 0.0004 physeteric acid + 0.1498 stearate + 0.0025 stearidonic acid + 0.0004 tricosanoic acid + 0.0004 tridecylic acid + 0.0004 ximenic acid  (cytosol)

1663. MAR00241_EXP_1, EC 6.2.1.3
   (10Z)-heptadecenoic acid + ATP + CoA → (10Z)-heptadecenoyl-CoA + AMP + PPi  (cytosol)
   Genes: ACSL4

1664. (10Z)-heptadecenoyl-CoA hydrolase, EC 3.1.2.2
   (10Z)-heptadecenoyl-CoA + H2O → (10Z)-heptadecenoic acid + CoA + H+  (cytosol)
   Genes: ACOT1

1665. MAR00241_EXP_2, EC 6.2.1.3
   (10Z)-heptadecenoic acid + ATP + CoA → (10Z)-heptadecenoyl-CoA + AMP + PPi  (cytosol)
   Genes: ACSBG1

1666. (10Z)-heptadecenoyl-CoA hydrolase, EC 3.1.2.2
   (10Z)-heptadecenoyl-CoA + H2O → (10Z)-heptadecenoic acid + CoA + H+  (cytosol)
   Genes: ACOT7

1667. MAR00241_EXP_3, EC 6.2.1.3
   (10Z)-heptadecenoic acid + ATP + CoA → (10Z)-heptadecenoyl-CoA + AMP + PPi  (cytosol)
   Genes: ACSL3

1668. (10Z)-heptadecenoyl-CoA hydrolase, EC 3.1.2.2
   (10Z)-heptadecenoyl-CoA + H2O → (10Z)-heptadecenoic acid + CoA + H+  (cytosol)
   Genes: BAAT

1669. MAR00241_EXP_4, EC 6.2.1.3
   (10Z)-heptadecenoic acid + ATP + CoA → (10Z)-heptadecenoyl-CoA + AMP + PPi  (cytosol)
   Genes: ACSBG2

1670. (10Z)-heptadecenoyl-CoA hydrolase, EC 3.1.2.2
   (10Z)-heptadecenoyl-CoA + H2O → (10Z)-heptadecenoic acid + CoA + H+  (cytosol)
   Genes: ACOT13

1671. MAR00241_EXP_5, EC 6.2.1.3
   (10Z)-heptadecenoic acid + ATP + CoA → (10Z)-heptadecenoyl-CoA + AMP + PPi  (cytosol)
   Genes: SLC27A2

1672. (10Z)-heptadecenoyl-CoA hydrolase, EC 3.1.2.2
   (10Z)-heptadecenoyl-CoA + H2O → (10Z)-heptadecenoic acid + CoA + H+  (cytosol)
   Genes: THEM4

1673. MAR00241_EXP_6, EC 6.2.1.3
   (10Z)-heptadecenoic acid + ATP + CoA → (10Z)-heptadecenoyl-CoA + AMP + PPi  (cytosol)
   Genes: ACSL1

1674. MAR02648_EXP_1, EC 2.3.1.21
   (10Z)-heptadecenoyl-CoA + L-carnitine → CoA + heptadecenoylcarnitine(7)  (cytosol)
   Genes: CPT1A

1675. (reversible), EC 2.3.1.21
   CoA + heptadecenoylcarnitine(7) → (10Z)-heptadecenoyl-CoA + L-carnitine  (cytosol)
   Genes: CPT1A

1676. MAR02648_EXP_2, EC 2.3.1.21
   (10Z)-heptadecenoyl-CoA + L-carnitine → CoA + heptadecenoylcarnitine(7)  (cytosol)
   Genes: CPT1C

1677. (reversible), EC 2.3.1.21
   CoA + heptadecenoylcarnitine(7) → (10Z)-heptadecenoyl-CoA + L-carnitine  (cytosol)
   Genes: CPT1C

1678. MAR02648_EXP_3, EC 2.3.1.21
   (10Z)-heptadecenoyl-CoA + L-carnitine → CoA + heptadecenoylcarnitine(7)  (cytosol)
   Genes: CPT1B

1679. (reversible), EC 2.3.1.21
   CoA + heptadecenoylcarnitine(7) → (10Z)-heptadecenoyl-CoA + L-carnitine  (cytosol)
   Genes: CPT1B

1680. (reversible), EC 2.3.1.21
   L-carnitine + propanoyl-CoA → CoA + O-propanoylcarnitine  (cytosol)
   Genes: CPT1A

1681. MAR02594_EXP_1, EC 2.3.1.21
   CoA + O-propanoylcarnitine → L-carnitine + propanoyl-CoA  (cytosol)
   Genes: CPT1A

1682. (reversible), EC 2.3.1.21
   L-carnitine + propanoyl-CoA → CoA + O-propanoylcarnitine  (cytosol)
   Genes: CPT1C

1683. MAR02594_EXP_2, EC 2.3.1.21
   CoA + O-propanoylcarnitine → L-carnitine + propanoyl-CoA  (cytosol)
   Genes: CPT1C

1684. (reversible), EC 2.3.1.21
   L-carnitine + propanoyl-CoA → CoA + O-propanoylcarnitine  (cytosol)
   Genes: CPT1B

1685. MAR02594_EXP_3, EC 2.3.1.21
   CoA + O-propanoylcarnitine → L-carnitine + propanoyl-CoA  (cytosol)
   Genes: CPT1B

1686. palmitoyl-CoA:L-carnitine O-palmitoyltransferase (reversible), EC 2.3.1.21
   L-carnitine + malonyl-CoA → CoA + malonyl-carnitine  (cytosol)
   Genes: CPT1A

1687. palmitoyl-CoA:L-carnitine O-palmitoyltransferase, EC 2.3.1.21
   CoA + malonyl-carnitine → L-carnitine + malonyl-CoA  (cytosol)
   Genes: CPT1A

1688. palmitoyl-CoA:L-carnitine O-palmitoyltransferase (reversible), EC 2.3.1.21
   L-carnitine + malonyl-CoA → CoA + malonyl-carnitine  (cytosol)
   Genes: CPT1C

1689. palmitoyl-CoA:L-carnitine O-palmitoyltransferase, EC 2.3.1.21
   CoA + malonyl-carnitine → L-carnitine + malonyl-CoA  (cytosol)
   Genes: CPT1C

1690. palmitoyl-CoA:L-carnitine O-palmitoyltransferase (reversible), EC 2.3.1.21
   L-carnitine + malonyl-CoA → CoA + malonyl-carnitine  (cytosol)
   Genes: CPT1B

1691. palmitoyl-CoA:L-carnitine O-palmitoyltransferase, EC 2.3.1.21
   CoA + malonyl-carnitine → L-carnitine + malonyl-CoA  (cytosol)
   Genes: CPT1B

1692. (reversible), EC 2.3.1.21
   lauroyl-CoA + L-carnitine → CoA + dodecanoylcarnitine  (cytosol)
   Genes: CPT1A

1693. MAR02602_EXP_1, EC 2.3.1.21
   CoA + dodecanoylcarnitine → lauroyl-CoA + L-carnitine  (cytosol)
   Genes: CPT1A

1694. (reversible), EC 2.3.1.21
   lauroyl-CoA + L-carnitine → CoA + dodecanoylcarnitine  (cytosol)
   Genes: CPT1C

1695. MAR02602_EXP_2, EC 2.3.1.21
   CoA + dodecanoylcarnitine → lauroyl-CoA + L-carnitine  (cytosol)
   Genes: CPT1C

1696. (reversible), EC 2.3.1.21
   lauroyl-CoA + L-carnitine → CoA + dodecanoylcarnitine  (cytosol)
   Genes: CPT1B

1697. MAR02602_EXP_3, EC 2.3.1.21
   CoA + dodecanoylcarnitine → lauroyl-CoA + L-carnitine  (cytosol)
   Genes: CPT1B

1698. (reversible), EC 2.3.1.21
   L-carnitine + tridecanoyl-CoA → CoA + tridecanoylcarnitine  (cytosol)
   Genes: CPT1A

1699. MAR02605_EXP_1, EC 2.3.1.21
   CoA + tridecanoylcarnitine → L-carnitine + tridecanoyl-CoA  (cytosol)
   Genes: CPT1A

1700. (reversible), EC 2.3.1.21
   L-carnitine + tridecanoyl-CoA → CoA + tridecanoylcarnitine  (cytosol)
   Genes: CPT1C

1701. MAR02605_EXP_2, EC 2.3.1.21
   CoA + tridecanoylcarnitine → L-carnitine + tridecanoyl-CoA  (cytosol)
   Genes: CPT1C

1702. (reversible), EC 2.3.1.21
   L-carnitine + tridecanoyl-CoA → CoA + tridecanoylcarnitine  (cytosol)
   Genes: CPT1B

1703. MAR02605_EXP_3, EC 2.3.1.21
   CoA + tridecanoylcarnitine → L-carnitine + tridecanoyl-CoA  (cytosol)
   Genes: CPT1B

1704. (reversible), EC 2.3.1.21
   L-carnitine + myristoyl-CoA → CoA + tetradecanoylcarnitine  (cytosol)
   Genes: CPT1A

1705. MAR02608_EXP_1, EC 2.3.1.21
   CoA + tetradecanoylcarnitine → L-carnitine + myristoyl-CoA  (cytosol)
   Genes: CPT1A

1706. (reversible), EC 2.3.1.21
   L-carnitine + myristoyl-CoA → CoA + tetradecanoylcarnitine  (cytosol)
   Genes: CPT1C

1707. MAR02608_EXP_2, EC 2.3.1.21
   CoA + tetradecanoylcarnitine → L-carnitine + myristoyl-CoA  (cytosol)
   Genes: CPT1C

1708. (reversible), EC 2.3.1.21
   L-carnitine + myristoyl-CoA → CoA + tetradecanoylcarnitine  (cytosol)
   Genes: CPT1B

1709. MAR02608_EXP_3, EC 2.3.1.21
   CoA + tetradecanoylcarnitine → L-carnitine + myristoyl-CoA  (cytosol)
   Genes: CPT1B

1710. MAR02614_EXP_1, EC 2.3.1.21
   (7Z)-tetradecenoyl-CoA + L-carnitine → CoA + tetradecenoylcarnitine(7)  (cytosol)
   Genes: CPT1A

1711. (reversible), EC 2.3.1.21
   CoA + tetradecenoylcarnitine(7) → (7Z)-tetradecenoyl-CoA + L-carnitine  (cytosol)
   Genes: CPT1A

1712. (7Z)-tetradecenoyl-CoA hydrolase, EC 3.1.2.2
   (7Z)-tetradecenoyl-CoA + H2O → (7Z)-tetradecenoic acid + CoA + H+  (cytosol)
   Genes: ACOT1

1713. MAR00204_EXP_1, EC 6.2.1.3
   (7Z)-tetradecenoic acid + ATP + CoA → (7Z)-tetradecenoyl-CoA + AMP + PPi  (cytosol)
   Genes: ACSL4

1714. (7Z)-tetradecenoyl-CoA hydrolase, EC 3.1.2.2
   (7Z)-tetradecenoyl-CoA + H2O → (7Z)-tetradecenoic acid + CoA + H+  (cytosol)
   Genes: ACOT7

1715. MAR00204_EXP_2, EC 6.2.1.3
   (7Z)-tetradecenoic acid + ATP + CoA → (7Z)-tetradecenoyl-CoA + AMP + PPi  (cytosol)
   Genes: ACSBG1

1716. (7Z)-tetradecenoyl-CoA hydrolase, EC 3.1.2.2
   (7Z)-tetradecenoyl-CoA + H2O → (7Z)-tetradecenoic acid + CoA + H+  (cytosol)
   Genes: BAAT

1717. MAR00204_EXP_3, EC 6.2.1.3
   (7Z)-tetradecenoic acid + ATP + CoA → (7Z)-tetradecenoyl-CoA + AMP + PPi  (cytosol)
   Genes: ACSL3

1718. (7Z)-tetradecenoyl-CoA hydrolase, EC 3.1.2.2
   (7Z)-tetradecenoyl-CoA + H2O → (7Z)-tetradecenoic acid + CoA + H+  (cytosol)
   Genes: ACOT13

1719. MAR00204_EXP_4, EC 6.2.1.3
   (7Z)-tetradecenoic acid + ATP + CoA → (7Z)-tetradecenoyl-CoA + AMP + PPi  (cytosol)
   Genes: ACSBG2

1720. (7Z)-tetradecenoyl-CoA hydrolase, EC 3.1.2.2
   (7Z)-tetradecenoyl-CoA + H2O → (7Z)-tetradecenoic acid + CoA + H+  (cytosol)
   Genes: THEM4

1721. MAR00204_EXP_5, EC 6.2.1.3
   (7Z)-tetradecenoic acid + ATP + CoA → (7Z)-tetradecenoyl-CoA + AMP + PPi  (cytosol)
   Genes: SLC27A2

1722. MAR02614_EXP_2, EC 2.3.1.21
   (7Z)-tetradecenoyl-CoA + L-carnitine → CoA + tetradecenoylcarnitine(7)  (cytosol)
   Genes: CPT1C

1723. (reversible), EC 2.3.1.21
   CoA + tetradecenoylcarnitine(7) → (7Z)-tetradecenoyl-CoA + L-carnitine  (cytosol)
   Genes: CPT1C

1724. MAR02614_EXP_3, EC 2.3.1.21
   (7Z)-tetradecenoyl-CoA + L-carnitine → CoA + tetradecenoylcarnitine(7)  (cytosol)
   Genes: CPT1B

1725. (reversible), EC 2.3.1.21
   CoA + tetradecenoylcarnitine(7) → (7Z)-tetradecenoyl-CoA + L-carnitine  (cytosol)
   Genes: CPT1B

1726. MAR02620_EXP_1, EC 2.3.1.21
   5-tetradecenoyl-CoA + L-carnitine → CoA + tetradecenoylcarnitine(9)  (cytosol)
   Genes: CPT1A

1727. (reversible), EC 2.3.1.21
   CoA + tetradecenoylcarnitine(9) → 5-tetradecenoyl-CoA + L-carnitine  (cytosol)
   Genes: CPT1A

1728. 5-tetradecenoyl-CoA hydrolase, EC 3.1.2.2
   5-tetradecenoyl-CoA + H2O → CoA + H+ + physeteric acid  (cytosol)
   Genes: ACOT1

1729. MAR00209_EXP_1, EC 6.2.1.3
   ATP + CoA + physeteric acid → 5-tetradecenoyl-CoA + AMP + PPi  (cytosol)
   Genes: ACSL4

1730. 5-tetradecenoyl-CoA hydrolase, EC 3.1.2.2
   5-tetradecenoyl-CoA + H2O → CoA + H+ + physeteric acid  (cytosol)
   Genes: ACOT7

1731. MAR00209_EXP_2, EC 6.2.1.3
   ATP + CoA + physeteric acid → 5-tetradecenoyl-CoA + AMP + PPi  (cytosol)
   Genes: ACSBG1

1732. 5-tetradecenoyl-CoA hydrolase, EC 3.1.2.2
   5-tetradecenoyl-CoA + H2O → CoA + H+ + physeteric acid  (cytosol)
   Genes: BAAT

1733. MAR00209_EXP_3, EC 6.2.1.3
   ATP + CoA + physeteric acid → 5-tetradecenoyl-CoA + AMP + PPi  (cytosol)
   Genes: ACSL3